Putative Transporters in an organism or community that the file does not name
Subsystem of E. coli iJR904 (bioasp/meneco-pp), a genome-scale metabolic model of an organism or community that the file does not name. It holds 5 reactions.
The model file names no subsystems; reactions are grouped by the subsystem or pathway that their identifiers have in BiGG, VMH, KEGG or MetaCyc, so a group may be only a fragment of its pathway.

reaction | equation | compartment | EC | gene rule | PMID
Cyanate transport via proton symport | Cyanate [extraorganism] + H+ [extraorganism] => H+ [cytosol] + Cyanate [cytosol] | several | - | - | -
D-galactarte transport via proton symport, reversible | galct-D [extraorganism] + H+ [extraorganism] <=> H+ [cytosol] + galct-D [cytosol] | several | - | - | -
D-glucarate transport via proton symport, reversible | D-Glucarate [extraorganism] + H+ [extraorganism] <=> H+ [cytosol] + D-Glucarate [cytosol] | several | - | - | -
3-hydroxycinnamic acid transport via proton symport, reversible | 3-hydroxycinnamic acid [extraorganism] + H+ [extraorganism] <=> H+ [cytosol] + 3-hydroxycinnamic acid [cytosol] | several | - | - | -
3-phenylpropionate transport via proton symport, reversible | H+ [extraorganism] + Phenylpropanoate [extraorganism] <=> H+ [cytosol] + Phenylpropanoate [cytosol] | several | - | - | -